Lactobacillus agilis strain UMNLA5 (Tjmoutinho/Lactobacillus): Purine metabolism
Organism: Ligilactobacillus agilis
53 reactions and 37 genes.
The model file names no subsystems; reactions are grouped by the subsystem or pathway that their identifiers have in BiGG, VMH, KEGG or MetaCyc, so a group may be only a fragment of its pathway.

1. ATP phosphohydrolase (protein-secreting) (rxn00062_c), EC 3.6.1.15, 3.6.1.3, 3.6.1.5
   H2O + ATP → ADP + Phosphate + H+  (cytosol)
   Genes: 1601_._16_._peg_._1248 or 1601_._16_._peg_._1747

2. guanosine-3',5'-bis(diphosphate) 3'-diphosphohydrolase (rxn00242_c), EC 3.1.7.2
   H2O + Guanosine 3',5'-bis(diphosphate) → PPi + GDP  (cytosol)
   Genes: 1601_._16_._peg_._1393

3. ATP:AMP phosphotransferase (rxn00097_c), EC 2.7.4.3
   ATP + AMP + H+ ⇌ 2 ADP  (cytosol)
   Genes: 1601_._16_._peg_._1981

4. 2'-Deoxyguanosine 5'-triphosphate:oxydized-thioredoxin 2'-oxidoreductase (rxn05234_c), EC 1.17.4.2
   GTP + trdrd → H2O + dGTP + trdox  (cytosol)
   Genes: 1601_._16_._peg_._243

5. 5-phosphoribosylamine:diphosphate phospho-alpha-D-ribosyltransferase (glutamate-amidating) (rxn00790_c), EC 2.4.2.14
   H2O + L-Glutamine + PRPP → PPi + L-Glutamate + H+ + 5-Phosphoribosylamine  (cytosol)
   Genes: 1601_._16_._peg_._844

6. 5-Phospho-D-ribosylamine:glycine ligase (ADP-forming) (rxn02895_c), EC 6.3.4.13
   ATP + Glycine + 5-Phosphoribosylamine → ADP + Phosphate + H+ + GAR  (cytosol)
   Genes: 1601_._16_._peg_._848

7. 10-Formyltetrahydrofolate:5'-phosphoribosylglycinamide formyltransferase (rxn03004_c), EC 2.1.2.2
   10-Formyltetrahydrofolate + GAR ⇌ H+ + Tetrahydrofolate + N-Formyl-GAR  (cytosol)
   Genes: 1601_._16_._peg_._846 or 1601_._16_._peg_._846

8. 10-Formyltetrahydrofolate:5'-phosphoribosyl-5-amino-4-imidazolecarboxamide formyltransferase (rxn03137_c), EC 2.1.2.3
   10-Formyltetrahydrofolate + AICAR ⇌ Tetrahydrofolate + FAICAR  (cytosol)
   Genes: 1601_._16_._peg_._847 and 1601_._16_._peg_._847

9. IMP 1,2-hydrolase (decyclizing) (rxn00832_c), EC 2.1.2.3, 3.5.4.10
   H2O + IMP ⇌ FAICAR  (cytosol)
   Genes: 1601_._16_._peg_._847 and 1601_._16_._peg_._847

10. 5'-Phosphoribosylformylglycinamide:L-glutamine amido-ligase (ADP-forming) (rxn03084_c), EC 6.3.5.3
   H2O + ATP + L-Glutamine + N-Formyl-GAR → ADP + Phosphate + L-Glutamate + H+ + 5'-Phosphoribosylformylglycinamidine  (cytosol)
   Genes: 1601_._16_._peg_._841 and 1601_._16_._peg_._842 and 1601_._16_._peg_._843

11. 2-(Formamido)-N1-(5-phosphoribosyl)acetamidine cyclo-ligase (ADP-forming) (rxn02937_c), EC 6.3.3.1
   ATP + 5'-Phosphoribosylformylglycinamidine ⇌ ADP + Phosphate + H+ + AIR  (cytosol)
   Genes: 1601_._16_._peg_._845 or 1601_._16_._peg_._845

12. Adenosine 5'-monophosphate phosphohydrolase (rxn00132_c), EC 3.1.3.5
   H2O + AMP → Phosphate + Adenosine  (cytosol)
   Genes: 1601_._16_._peg_._727

13. Adenosine ribohydrolase (rxn00927_c), EC 3.2.2.1, 3.2.2.7, 3.2.2.8
   H2O + Adenosine ⇌ D-Ribose + Adenine  (cytosol)
   Genes: 1601_._16_._peg_._1398 or 1601_._16_._peg_._146

14. Xanthosine ribohydrolase (rxn01545_c), EC 3.2.2.1, 3.2.2.8
   H2O + Xanthosine ⇌ D-Ribose + XAN  (cytosol)
   Genes: 1601_._16_._peg_._1398 or 1601_._16_._peg_._146

15. Inosine ribohydrolase (rxn01299_c), EC 3.2.2.1, 3.2.2.2, 3.2.2.8
   H2O + Inosine ⇌ D-Ribose + HYXN  (cytosol)
   Genes: 1601_._16_._peg_._1398 or 1601_._16_._peg_._146

16. Guanosine ribohydrolase (rxn01226_c), EC 3.2.2.1, 3.2.2.8
   H2O + Guanosine ⇌ D-Ribose + Guanine  (cytosol)
   Genes: 1601_._16_._peg_._1398 or 1601_._16_._peg_._146

17. guanosine:phosphate alpha-D-ribosyltransferase (rxn01548_c), EC 2.4.2.1, 2.4.2.15
   Phosphate + Guanosine ⇌ Guanine + Ribose 1-phosphate  (cytosol)
   Genes: 1601_._16_._peg_._857

18. GMP:diphosphate 5-phospho-alpha-D-ribosyltransferase (rxn00915_c), EC 2.4.2.22, 2.4.2.7, 2.4.2.8
   PRPP + Guanine → PPi + H+ + GMP  (cytosol)
   Genes: 1601_._16_._peg_._1911

19. inosine-5'-phosphate:NADP+ oxidoreductase (aminating) (rxn00837_c), EC 1.6.6.8, 1.7.1.7
   NADPH + 2 H+ + GMP → NADP + NH3 + IMP  (cytosol)
   Genes: 1601_._16_._peg_._2105

20. IMP:L-aspartate ligase (GDP-forming) (rxn00838_c), EC 6.3.4.4
   GTP + L-Aspartate + IMP → Phosphate + GDP + 2 H+ + Adenylosuccinate  (cytosol)
   Genes: 1601_._16_._peg_._724

21. N6-(1,2-dicarboxyethyl)AMP AMP-lyase (fumarate-forming) (rxn00800_c), EC 4.3.2.2
   Adenylosuccinate ⇌ AMP + Fumarate  (cytosol)
   Genes: 1601_._16_._peg_._834 or 1601_._16_._peg_._834

22. 1-(5'-Phosphoribosyl)-5-amino-4-(N-succinocarboxamide)-imidazole AMP-lyase (rxn03136_c), EC 4.3.2.2
   SAICAR ⇌ H+ + Fumarate + AICAR  (cytosol)
   Genes: 1601_._16_._peg_._834 or 1601_._16_._peg_._834

23. Inosine 5'-monophosphate phosphohydrolase (rxn00831_c), EC 3.1.3.5, 3.1.3.99
   H2O + IMP → Phosphate + Inosine  (cytosol)
   Genes: 1601_._16_._peg_._727

24. inosine:phosphate alpha-D-ribosyltransferase (rxn01358_c), EC 2.4.2.1, 2.4.2.15
   Phosphate + Inosine ⇌ HYXN + Ribose 1-phosphate  (cytosol)
   Genes: 1601_._16_._peg_._857

25. IMP:diphosphate phospho-D-ribosyltransferase (rxn00836_c), EC 2.4.2.8
   PRPP + HYXN → PPi + H+ + IMP  (cytosol)
   Genes: 1601_._16_._peg_._1911

26. IMP:NAD+ oxidoreductase (rxn00834_c), EC 1.1.1.205
   H2O + NAD + IMP ⇌ NADH + H+ + XMP  (cytosol)
   Genes: 1601_._16_._peg_._1744

27. Xanthosine 5'-phosphate phosphohydrolase (rxn01961_c), EC 3.1.3.5
   H2O + XMP → Phosphate + Xanthosine  (cytosol)
   Genes: 1601_._16_._peg_._727

28. Xanthosine:orthophosphate ribosyltransferase (rxn01649_c), EC 2.4.2.-, 2.4.2.1
   Phosphate + Xanthosine ⇌ XAN + Ribose 1-phosphate  (cytosol)
   Genes: 1601_._16_._peg_._857

29. XMP:pyrophosphate phosphoribosyltransferase (rxn01544_c), EC 2.4.2.22, 2.4.2.8
   PRPP + XAN → PPi + H+ + XMP  (cytosol)
   Genes: 1601_._16_._peg_._1911 or 1601_._16_._peg_._1386

30. Adenosine:phosphate alpha-D-ribosyltransferase (rxn01138_c), EC 2.4.2.1
   Phosphate + Adenosine ⇌ Adenine + Ribose 1-phosphate  (cytosol)
   Genes: 1601_._16_._peg_._857

31. AMP:diphosphate phospho-D-ribosyltransferase (rxn00139_c), EC 2.4.2.7, 2.4.2.8
   PRPP + Adenine → PPi + AMP + H+  (cytosol)
   Genes: 1601_._16_._peg_._2077

32. Deoxyadenosine:orthophosphate ribosyltransferase (rxn01859_c), EC 2.4.2.1
   Phosphate + Deoxyadenosine ⇌ Adenine + deoxyribose-1-phosphate  (cytosol)
   Genes: 1601_._16_._peg_._857

33. Deoxyguanosine:orthophosphate ribosyltransferase (rxn01446_c), EC 2.4.2.1, 2.4.2.4
   Phosphate + Deoxyguanosine ⇌ Guanine + deoxyribose-1-phosphate  (cytosol)
   Genes: 1601_._16_._peg_._857

34. Deoxyinosine:orthophosphate ribosyltransferase (rxn01985_c), EC 2.4.2.1, 2.4.2.4
   Phosphate + Deoxyinosine ⇌ HYXN + deoxyribose-1-phosphate  (cytosol)
   Genes: 1601_._16_._peg_._857

35. urate-3-ribonucleoside:phosphate D-ribosyltransferase (rxn06205_c), EC 2.4.2.16
   Phosphate + Urate-3-ribonucleoside ⇌ Urate + Ribose 1-phosphate  (cytosol)
   Genes: 1601_._16_._peg_._861

36. Guanosine 5'-monophosphate phosphohydrolase (rxn00913_c), EC 3.1.3.5
   H2O + GMP → Phosphate + Guanosine  (cytosol)
   Genes: 1601_._16_._peg_._727

37. ATP:GMP phosphotransferase (rxn00239_c), EC 2.7.4.8
   ATP + H+ + GMP ⇌ ADP + GDP  (cytosol)
   Genes: 1601_._16_._peg_._1290 or 1601_._16_._peg_._1290

38. ATP:adenosine 5'-phosphotransferase (rxn00134_c), EC 2.7.1.20, 2.7.1.74
   ATP + Adenosine ⇌ ADP + AMP + H+  (cytosol)
   Genes: 1601_._16_._peg_._1218

39. 1-(5-Phosphoribosyl)-5-amino-4-carboxyimidazole:L-aspartate ligase (ADP-forming) (rxn03147_c), EC 6.3.2.6
   ATP + L-Aspartate + 5'-Phosphoribosyl-4-carboxy-5-aminoimidazole → ADP + Phosphate + H+ + SAICAR  (cytosol)
   Genes: 1601_._16_._peg_._840 or 1601_._16_._peg_._845

40. ADPribose ribophosphohydrolase (rxn00775_c), EC 3.6.1.-, 3.6.1.13, 3.6.1.21
   H2O + ADPribose → AMP + 2 H+ + ribose-5-phosphate  (cytosol)
   Genes: 1601_._16_._peg_._1036

41. 2'-Deoxyadenosine 5'-diphosphate:oxidized-thioredoxin 2'-oxidoreductase (rxn05231_c), EC 1.17.4.1
   ADP + trdrd → H2O + dADP + trdox  (cytosol)
   Genes: 1601_._16_._peg_._942 and 1601_._16_._peg_._943 and 1601_._16_._peg_._944

42. ATP:dAMP phosphotransferase (rxn01127_c), EC 2.7.4.11, 2.7.4.3
   ATP + H+ + dAMP ⇌ ADP + dADP  (cytosol)
   Genes: 1601_._16_._peg_._1981

43. ATP:GTP 3'-diphosphotransferase (rxn00303_c), EC 2.7.6.5
   ATP + GTP ⇌ AMP + 2 H+ + Guanosine 5'-triphosphate,3'-diphosphate  (cytosol)
   Genes: 1601_._16_._peg_._1393 or 1601_._16_._peg_._233

44. ATP diphosphate-lyase (cyclizing; 3',5'-cyclic-AMP-forming) (rxn00065_c), EC 4.6.1.1
   ATP → PPi + H+ + cAMP  (cytosol)
   Genes: 1601_._16_._peg_._183 or 1601_._16_._peg_._183

45. 2'-Deoxyguanosine 5'-diphosphate:oxidized-thioredoxin 2'-oxidoreductase (rxn05233_c), EC 1.17.4.1
   GDP + trdrd → H2O + dGDP + trdox  (cytosol)
   Genes: 1601_._16_._peg_._942 and 1601_._16_._peg_._943 and 1601_._16_._peg_._944

46. ATP:(d)GMP phosphotransferase (rxn01509_c), EC 2.7.4.12, 2.7.4.8
   ATP + H+ + dGMP ⇌ ADP + dGDP  (cytosol)
   Genes: 1601_._16_._peg_._1290 or 1601_._16_._peg_._1290

47. 5-Hydroxyisourate amidohydrolase (rxn04453_c), EC 3.5.2.17
   H2O + 5-Hydroxyisourate → H+ + 5-Hydroxy-2-oxo-4-ureido-2,5-dihydro-1H-imidazole-5-carboxylate  (cytosol)
   Genes: 1601_._16_._peg_._983

48. rxn04457 (rxn04457_c)
   5-Hydroxy-2-oxo-4-ureido-2,5-dihydro-1H-imidazole-5-carboxylate → CO2 + (R)-Allantoin  (cytosol)

49. 2'-Deoxyadenosine 5'-triphosphate:oxydized-thioredoxin 2'-oxidoreductase (rxn05232_c), EC 1.17.4.2
   ATP + trdrd → H2O + dATP + trdox  (cytosol)
   Genes: 1601_._16_._peg_._243

50. 2'-Deoxyguanosine 5'-monophosphate phosphohydrolase (rxn01445_c), EC 3.1.3.5
   H2O + dGMP → Phosphate + Deoxyguanosine  (cytosol)
   Genes: 1601_._16_._peg_._727

51. ATP:deoxyguanosine 5'-phosphotransferase (rxn01444_c), EC 2.7.1.113
   ATP + Deoxyguanosine ⇌ ADP + H+ + dGMP  (cytosol)
   Genes: ((1601_._16_._peg_._744 or 1601_._16_._peg_._830) and (1601_._16_._peg_._744 or 1601_._16_._peg_._830)) or (1601_._16_._peg_._744 or 1601_._16_._peg_._830)

52. ATP:deoxyadenosine 5'-phosphotransferase (rxn01508_c), EC 2.7.1.76
   ATP + Deoxyadenosine ⇌ ADP + H+ + dAMP  (cytosol)
   Genes: (1601_._16_._peg_._744 or 1601_._16_._peg_._830) and (1601_._16_._peg_._744 or 1601_._16_._peg_._830)

53. 2'-Deoxyadenosine 5'-monophosphate phosphohydrolase (rxn01507_c), EC 3.1.3.5
   H2O + dAMP → Phosphate + Deoxyadenosine  (cytosol)
   Genes: 1601_._16_._peg_._727